One subsystem of Path2Models BMID000000142538, a genome-scale metabolic model of Oligotropha carboxidovorans (strain OM4): 5 reactions and 4 genes.
The model assigns no subsystems; reactions are grouped by the KEGG pathway of their KEGG reaction, so a group may be only a fragment of its pathway. Arrows are two-way because the pipeline did not curate directions.

- alpha-D-glucose 6-phosphate(2-) <-> alpha-D-glucose 1-phosphate(2-) in the intracellular. alpha-D-Glucose 1-phosphate 1,6-phosphomutase (EC 5.4.2.10, 5.4.2.2, 5.4.2.5, 5.4.2.6, 5.4.2.8), encoded by OCA4_c05800.
- H(+) + diphosphate(3-) + UDP-D-glucose(2-) <-> H(+) + UTP (3-) + alpha-D-glucose 1-phosphate(2-) in the intracellular. UTP:alpha-D-glucose-1-phosphate uridylyltransferase (EC 2.7.7.9), encoded by OCA4_c29700.
- H(+) + alpha-D-glucose 6-phosphate(2-) + ADP <-> ATP + alpha-D-glucose in the intracellular. ATP:alpha-D-glucose 6-phosphotransferase (EC 2.7.1.1, 2.7.1.2), encoded by OCA4_c26220.
- H2O + alpha-D-glucose 6-phosphate(2-) <-> phosphate + alpha-D-glucose in the intracellular. alpha-D-Glucose 6-phosphate phosphohydrolase (EC 3.1.3.9), encoded by OCA4_c26220.
- UDP-D-glucose(2-) <-> UDP-alpha-D-galactose in the intracellular. UDP-glucose 4-epimerase (EC 5.1.3.2), encoded by OCA4_c26460.

Genes: OCA4_c05800, OCA4_c26220, OCA4_c29700, OCA4_c26460

Subsystem: Galactose metabolism